norspermidine biosynthesis in an organism or community that the file does not name
Subsystem of R_gnavus (DriesClose/Validation-PaRMMoSaHN), a genome-scale metabolic model of an organism or community that the file does not name. It holds 3 reactions and 3 genes.

- ATP + L-Aspartate ⇌ ADP + 4-Phospho-L-aspartate in the cytosol. ATP:L-aspartate 4-phosphotransferase (EC 2.7.2.4), encoded by BPNJPA_10380.
- Phosphate + NADP + L-Aspartate4-semialdehyde ⇌ H+ + NADPH + 4-Phospho-L-aspartate in the cytosol. L-Aspartate-4-semialdehyde:NADP+ oxidoreductase (phosphorylating) (EC 1.2.1.11), encoded by BPNJPA_05035.
- L-Glutamate + L-Aspartate4-semialdehyde ⇌ 2-Oxoglutarate + L-2,4-Diaminobutyrate in the cytosol. L-2,4-diaminobutyrate:2-oxoglutarate 4-aminotransferase (EC 2.6.1.76), encoded by BPNJPA_09905.

Genes: BPNJPA_10380, BPNJPA_05035, BPNJPA_09905